iNX1344_original (zoey-rw/soil_microbe_GEMs): Butanoate metabolism
Organism: an organism or community that the file does not name
4 reactions and 8 genes.

reaction | equation | compartment | EC | gene rule | PMID
Rnxatu0145 | 2 M00022 -> M00011 + M00798 | cytosol | - | Atu2035 and (Atu2036 or Atu2128) and Atu5123 | - Closed in the default model.
Spontaneous Reaction | M00007 + M00798 -> M00001 + M00011 + M00666 | cytosol | - | - | - Closed in the default model.
Rnxatu0146 | M00079 + M00004 + M00666 -> M00003 + M00439 | cytosol | - | Atu3026 or Atu4740 or Atu2053 | -
Rnxatu0147 | M00079 + M00004 + M00775 -> M00003 + M00135 | cytosol | - | Atu3474 | - Closed in the default model.

Genes: Atu2035, Atu2036, Atu2128, Atu5123, Atu3026, Atu4740, Atu2053, Atu3474